One subsystem of RA7 (SystemsBioinformatics/pub-data), a genome-scale metabolic model of Pseudomonas putida KT2440: 3 reactions and 6 genes.

1. catalase, EC 1.11.1.6, 1.11.1.21
   2 hydrogen peroxide => oxygen + 2 H2O  (system)
   Genes: PP_0115 or PP_0481 or PP_3668

2. superoxide dismutase, EC 1.15.1.1
   2 H+ + 2 superoxide => hydrogen peroxide + oxygen  (system)
   Genes: PP_0915 or PP_0946

3. glutathione peroxidase, EC 1.11.1.9
   2 glutathione + hydrogen peroxide => glutathione disulfide + 2 H2O  (system)
   Genes: PP_0777

Genes: PP_0115, PP_0481, PP_3668, PP_0915, PP_0946, PP_0777

Subsystem: reactive oxygen species degradation